Lipoic acid metabolism - Chlamydia psittaci M56
KEGG pathway cpsm00785
Organism: Chlamydia psittaci M56 (Prokaryotes > Bacteria > Chlamydiota > Chlamydia)
The steps and any description are KEGG's general ones. This genome's genes are matched to them by orthology.
Class: Metabolism > Metabolism of cofactors and vitamins

## Pyruvate oxidation, pyruvate => acetyl-CoA (module M00307, complete in this genome)
1) Pyruvate + Thiamin diphosphate => 2-(alpha-Hydroxyethyl)thiamine diphosphate. Pyruvate + Thiamin diphosphate <=> 2-(alpha-Hydroxyethyl)thiamine diphosphate + CO2 (R00014, EC 1.2.4.1). Catalysed by pyruvate dehydrogenase E1 component subunit alpha: pdhA (B602_0521); pyruvate dehydrogenase E1 component subunit beta: pdhB (B602_0520).
2) 2-(alpha-Hydroxyethyl)thiamine diphosphate + Enzyme N6-(lipoyl)lysine <=> [Dihydrolipoyllysine-residue acetyltransferase] S-acetyldihydrolipoyllysine + Thiamin diphosphate (R03270, EC 1.2.4.1). Catalysed by pyruvate dehydrogenase E1 component subunit alpha: pdhA; pyruvate dehydrogenase E1 component subunit beta: pdhB.
3) [Dihydrolipoyllysine-residue acetyltransferase] S-acetyldihydrolipoyllysine => Acetyl-CoA + Enzyme N6-(dihydrolipoyl)lysine. Acetyl-CoA + Enzyme N6-(dihydrolipoyl)lysine <=> CoA + [Dihydrolipoyllysine-residue acetyltransferase] S-acetyldihydrolipoyllysine (R02569, EC 2.3.1.12). Catalysed by pyruvate dehydrogenase E2 component (dihydrolipoyllysine-residue acetyltransferase): B602_0519.
- Alternative to steps 1-3: Pyruvate => Acetyl-CoA. Pyruvate + CoA + NAD+ <=> Acetyl-CoA + CO2 + NADH + H+ (R00209, EC 1.2.1.104). Catalysed by pyruvate dehydrogenase E1 component subunit alpha: pdhA; pyruvate dehydrogenase E1 component subunit beta: pdhB; dihydrolipoyl dehydrogenase: lpdA (B602_1004); pyruvate dehydrogenase E2 component (dihydrolipoyllysine-residue acetyltransferase): B602_0519.
4) Enzyme N6-(dihydrolipoyl)lysine <=> Enzyme N6-(lipoyl)lysine. Enzyme N6-(dihydrolipoyl)lysine + NAD+ <=> Enzyme N6-(lipoyl)lysine + NADH + H+ (R07618, EC 1.8.1.4). Catalysed by dihydrolipoyl dehydrogenase: lpdA.

## Lipoic acid biosynthesis, plants and bacteria, octanoyl-ACP => dihydrolipoyl-E2/H (module M00881, partly present)
1) Octanoyl-[acp] => [Lipoyl-carrier protein E2]-N6-octanoyl-L-lysine. Reaction R12427. No gene is listed for this step.
2) [Lipoyl-carrier protein E2]-N6-octanoyl-L-lysine => Enzyme N6-(dihydrolipoyl)lysine. [Lipoyl-carrier protein E2]-N6-octanoyl-L-lysine + [Fe-S] cluster scaffold protein carrying a [4Fe-4S]2+ cluster + 2 S-Adenosyl-L-methionine + 2 Reduced [2Fe-2S] ferredoxin + 8 H+ <=> Enzyme N6-(dihydrolipoyl)lysine + [Fe-S] cluster scaffold protein + 2 Hydrogen sulfide + 4 Fe2+ + 2 L-Methionine + 2 5'-Deoxyadenosine + 2 Oxidized [2Fe-2S] ferredoxin (R12423, EC 2.8.1.8). Catalysed by lipoyl synthase: lipA (B602_1005).
3) From the substrate of step 1: Octanoyl-[acp] => [Glycine cleavage system H]-N6-octanoyl-L-lysine. Reaction R12428. No gene is listed for this step.
4) [Glycine cleavage system H]-N6-octanoyl-L-lysine => Dihydrolipoylprotein. [Glycine cleavage system H]-N6-octanoyl-L-lysine + [Fe-S] cluster scaffold protein carrying a [4Fe-4S]2+ cluster + 2 S-Adenosyl-L-methionine + 2 Reduced [2Fe-2S] ferredoxin + 8 H+ <=> Dihydrolipoylprotein + [Fe-S] cluster scaffold protein + 2 Hydrogen sulfide + 4 Fe2+ + 2 L-Methionine + 2 5'-Deoxyadenosine + 2 Oxidized [2Fe-2S] ferredoxin (R12424, EC 2.8.1.8). Catalysed by lipoyl synthase: lipA.

## Further reactions
- Dihydrolipoylprotein <=> Lipoylprotein. Dihydrolipoylprotein + NAD+ <=> Lipoylprotein + NADH + H+ (R03815, EC 1.8.1.4). Catalysed by dihydrolipoyl dehydrogenase: lpdA.
- 2-Oxoglutarate + Thiamin diphosphate => 3-Carboxy-1-hydroxypropyl-ThPP. 2-Oxoglutarate + Thiamin diphosphate <=> 3-Carboxy-1-hydroxypropyl-ThPP + CO2 (R00621, EC 1.2.4.2). Catalysed by 2-oxoglutarate dehydrogenase E1 component: sucA (B602_0457).
- 3-Carboxy-1-hydroxypropyl-ThPP + Enzyme N6-(lipoyl)lysine <=> [Dihydrolipoyllysine-residue succinyltransferase] S-succinyldihydrolipoyllysine + Thiamin diphosphate (R03316, EC 1.2.4.2). Catalysed by 2-oxoglutarate dehydrogenase E1 component: sucA.
- Links Thiamin diphosphate + 3-Methyl-2-oxobutanoic acid and 2-Methyl-1-hydroxypropyl-ThPP. 3-Methyl-2-oxobutanoic acid + Thiamin diphosphate <=> 2-Methyl-1-hydroxypropyl-ThPP + CO2 (R07599, EC 1.2.4.4). Catalysed by 2-oxoisovalerate dehydrogenase E1 component: B602_0357.
- Links 2-Methyl-1-hydroxypropyl-ThPP + Enzyme N6-(lipoyl)lysine and Thiamin diphosphate + [Dihydrolipoyllysine-residue (2-methylpropanoyl)transferase] S-(2-methylpropanoyl)dihydrolipoyllysine. 2-Methyl-1-hydroxypropyl-ThPP + Enzyme N6-(lipoyl)lysine <=> [Dihydrolipoyllysine-residue (2-methylpropanoyl)transferase] S-(2-methylpropanoyl)dihydrolipoyllysine + Thiamin diphosphate (R07600, EC 1.2.4.4). Catalysed by 2-oxoisovalerate dehydrogenase E1 component: B602_0357.
- Links Thiamin diphosphate + 4-Methyl-2-oxopentanoate and 3-Methyl-1-hydroxybutyl-ThPP. 4-Methyl-2-oxopentanoate + Thiamin diphosphate <=> 3-Methyl-1-hydroxybutyl-ThPP + CO2 (R07601, EC 1.2.4.4). Catalysed by 2-oxoisovalerate dehydrogenase E1 component: B602_0357.
- Links 3-Methyl-1-hydroxybutyl-ThPP + Enzyme N6-(lipoyl)lysine and Thiamin diphosphate + [Dihydrolipoyllysine-residue (2-methylpropanoyl)transferase] S-(3-methylbutanoyl)dihydrolipoyllysine. 3-Methyl-1-hydroxybutyl-ThPP + Enzyme N6-(lipoyl)lysine <=> [Dihydrolipoyllysine-residue (2-methylpropanoyl)transferase] S-(3-methylbutanoyl)dihydrolipoyllysine + Thiamin diphosphate (R07602, EC 1.2.4.4). Catalysed by 2-oxoisovalerate dehydrogenase E1 component: B602_0357.
- Links Thiamin diphosphate + (S)-3-Methyl-2-oxopentanoic acid and 2-Methyl-1-hydroxybutyl-ThPP. (S)-3-Methyl-2-oxopentanoic acid + Thiamin diphosphate <=> 2-Methyl-1-hydroxybutyl-ThPP + CO2 (R07603, EC 1.2.4.4). Catalysed by 2-oxoisovalerate dehydrogenase E1 component: B602_0357.
- Links 2-Methyl-1-hydroxybutyl-ThPP + Enzyme N6-(lipoyl)lysine and Thiamin diphosphate + [Dihydrolipoyllysine-residue (2-methylpropanoyl)transferase] S-(2-methylbutanoyl)dihydrolipoyllysine. 2-Methyl-1-hydroxybutyl-ThPP + Enzyme N6-(lipoyl)lysine <=> [Dihydrolipoyllysine-residue (2-methylpropanoyl)transferase] S-(2-methylbutanoyl)dihydrolipoyllysine + Thiamin diphosphate (R07604, EC 1.2.4.4). Catalysed by 2-oxoisovalerate dehydrogenase E1 component: B602_0357.
- [Dihydrolipoyllysine-residue succinyltransferase] S-glutaryldihydrolipoyllysine => Enzyme N6-(dihydrolipoyl)lysine + Glutaryl-CoA. Glutaryl-CoA + Enzyme N6-(dihydrolipoyl)lysine <=> CoA + [Dihydrolipoyllysine-residue succinyltransferase] S-glutaryldihydrolipoyllysine (R02571, EC 2.3.1.61). Catalysed by 2-oxoglutarate dehydrogenase E2 component (dihydrolipoamide succinyltransferase): B602_0245, sucB (B602_0458).
- [Dihydrolipoyllysine-residue succinyltransferase] S-succinyldihydrolipoyllysine => Succinyl-CoA + Enzyme N6-(dihydrolipoyl)lysine. Succinyl-CoA + Enzyme N6-(dihydrolipoyl)lysine <=> CoA + [Dihydrolipoyllysine-residue succinyltransferase] S-succinyldihydrolipoyllysine (R02570, EC 2.3.1.61). Catalysed by 2-oxoglutarate dehydrogenase E2 component (dihydrolipoamide succinyltransferase): B602_0245, sucB.
- (R)-Lipoate => Lipoyl-AMP. ATP + (R)-Lipoate <=> Diphosphate + Lipoyl-AMP (R07770, EC 6.3.1.20). Catalysed by lipoate---protein ligase: B602_0136, B602_0387.
- Octanoic acid => [Lipoyl-carrier protein E2]-N6-octanoyl-L-lysine. ATP + Octanoic acid + Lipoyl-carrier protein E2 <=> [Lipoyl-carrier protein E2]-N6-octanoyl-L-lysine + AMP + Diphosphate (R12429, EC 6.3.1.20). Catalysed by lipoate---protein ligase: B602_0136, B602_0387.
- (R)-Lipoate => Lipoylprotein. ATP + (R)-Lipoate + Glycine cleavage system H <=> Lipoylprotein + AMP + Diphosphate (R12433, EC 6.3.1.20). Catalysed by lipoate---protein ligase: B602_0136, B602_0387.
- Dihydrolipoate => Dihydrolipoyl-AMP. ATP + Dihydrolipoate <=> Dihydrolipoyl-AMP + Diphosphate (R12434). Catalysed by lipoate---protein ligase: B602_0136, B602_0387.
- (R)-Lipoate => Enzyme N6-(lipoyl)lysine. ATP + (R)-Lipoate + Lipoyl-carrier protein E2 <=> Enzyme N6-(lipoyl)lysine + AMP + Diphosphate (R12449, EC 6.3.1.20). Catalysed by lipoate---protein ligase: B602_0136, B602_0387.

## Other genes on the map
- gcvH (B602_0390): glycine cleavage system H protein [K02437]

## Modules complete in this genome
- Pyruvate oxidation, pyruvate => acetyl-CoA (M00307)
